Phenylalanine, tyrosine and tryptophan biosynthesis in Fusobacterium mortiferum
Subsystem of Fusobacterium_mortiferum (ChildrenGutMicrobialGEMs), a genome-scale metabolic model of Fusobacterium mortiferum. It holds 9 reactions.

reaction | equation | compartment | EC | gene rule | PMID
rxn01332: Phosphoenolpyruvate:D-erythrose-4-phosphate | H2O + Phosphoenolpyruvate + D-Erythrose4-phosphate => H+ + Phosphate + DAHP | cytosol | 2.5.1.54 | - | -
rxn02212: 2-Dehydro-3-deoxy-D-arabino-heptonate 7-phosphate phosphate-lyase | DAHP => H+ + Phosphate + 5-Dehydroquinate | cytosol | 4.2.3.4 | - | -
rxn02213: 3-Dehydroquinate hydro-lyase | 5-Dehydroquinate => H2O + 3-Dehydroshikimate | cytosol | 4.2.1.10 | - | -
rxn01740: Shikimate:NADP+ 5-oxidoreductase | NADP + Shikimate <=> H+ + NADPH + 3-Dehydroshikimate | cytosol | 1.1.1.25 | - | -
rxn01270: L-Aspartate:2-oxoglutarate aminotransferase | Oxaloacetate + Pretyrosine <=> L-Aspartate + Prephenate | cytosol | 2.6.1.57 | - | -
rxn01256: Chorismate pyruvatemutase | Prephenate => Chorismate | cytosol | 5.4.99.5 | unknown gene | -
rxn01255: 5-O-(1-Carboxyvinyl)-3-phosphoshikimate phosphate-lyase | 5-O--1-Carboxyvinyl-3-phosphoshikimate => H+ + Phosphate + Chorismate | cytosol | 4.2.3.5 | - | -
rxn01739: ATP:shikimate 3-phosphotransferase | ATP + Shikimate <=> ADP + 3-phosphoshikimate | cytosol | 2.7.1.71 | - | -
rxn01000: Prephenate hydro-lyase (decarboxylating) | CO2 + H2O + Phenylpyruvate => H+ + Prephenate | cytosol | 4.2.1.51 | unknown gene | -